One subsystem of Path2Models BMID000000142395, a genome-scale metabolic model of Lactobacillus salivarius (strain CECT 5713): 13 reactions and 11 genes.
The model assigns no subsystems; reactions are grouped by the KEGG pathway of their KEGG reaction, so a group may be only a fragment of its pathway. Arrows are two-way because the pipeline did not curate directions.

1. UDP-N-acetylmuramoyl-L-alanyl-D-glutamyl-meso-2,6-diaminoheptanedioate:D-alanyl-D-alanine ligase(ADP-forming), EC 6.3.2.10, 6.3.2.15
   H(+) + UDP-N-acetylmuramoyl-L-alanyl-D-glutamyl-6-carboxy-L-lysyl-D-alanyl-D-alanine + ADP + phosphate <-> UDP-N-acetylmuramoyl-L-alanyl-D-gamma-glutamyl-meso-2,6-diaminoheptanedioate(4-) + ATP + D-alanyl-D-alanine  (intracellular)
   Genes: HN6_00295

2. D-alanine:D-alanine ligase (ADP-forming), EC 6.3.2.4
   H(+) + D-alanyl-D-alanine + ADP + phosphate <-> 2 D-alanine zwitterion + ATP  (intracellular)
   Genes: HN6_00894

3. UDP-N-acetylmuramoyl-L-alanyl-D-glutamyl-L-lysine:alanyl-D-alanine ligase (ADP-forming), EC 6.3.2.10
   H(+) + ADP + UDP-N-acetyl-alpha-D-muramoyl-L-alanyl-gamma-D-glutamyl-L-lysyl-D-alanyl-D-alanine + phosphate <-> ATP + D-alanyl-D-alanine + UDP-N-acetylmuramoyl-L-alanyl-D-gamma-glutamyl-L-lysine(3-)  (intracellular)
   Genes: HN6_00295

4. UDP-N-acetylmuramoyl-L-alanyl-D-glutamate:(L)-meso-2,6-diaminoheptanedioate gamma-ligase (ADP-forming), EC 6.3.2.13
   H(+) + UDP-N-acetylmuramoyl-L-alanyl-D-gamma-glutamyl-meso-2,6-diaminoheptanedioate(4-) + ADP + phosphate <-> ATP + meso-2,6-diaminopimelic acid dizwitterion + UDP-N-acetylmuramoyl-L-alanyl-D-glutamate(4-)  (intracellular)
   Genes: HN6_00012 or HN6_00525

5. UDP-N-acetylmuramoyl-L-alanine:D-glutamate ligase(ADP-forming), EC 6.3.2.9
   H(+) + ADP + phosphate + UDP-N-acetylmuramoyl-L-alanyl-D-glutamate(4-) <-> UDP-N-acetylmuramoyl-L-alaninate(3-) + ATP + D-glutamate  (intracellular)
   Genes: HN6_00868

6. UDP-N-acetylmuramate:L-alanine ligase (ADP-forming), EC 6.3.2.8
   H(+) + UDP-N-acetylmuramoyl-L-alaninate(3-) + ADP + phosphate <-> ATP + L-alanine zwitterion + UDP-N-acetyl-alpha-D-muramate  (intracellular)
   Genes: HN6_00447

7. UDP-N-acetylmuramate:NADP+ oxidoreductase, EC 1.1.1.158
   H(+) + NADH(2-) + UDP-N-acetyl-3-O-(1-carboxylatovinyl)-alpha-D-glucosamine <-> UDP-N-acetyl-alpha-D-muramate + NAD(+)  (intracellular)
   Genes: HN6_00950

8. UDP-N-acetylmuramate:NADP+ oxidoreductase, EC 1.1.1.158
   H(+) + UDP-N-acetyl-3-O-(1-carboxylatovinyl)-alpha-D-glucosamine + NADPH <-> NADP(+) + UDP-N-acetyl-alpha-D-muramate  (intracellular)
   Genes: HN6_00950

9. UDP-N-acetyl-D-glucosamine:N-acetyl-alpha-D-muramyl(oyl-L-Ala-gamma-D-Glu-L-Lys-D-Ala-D-Ala)-diphosphoundecaprenol 4-beta-N-acetylglucosaminlytransferase, EC 2.4.1.227
   H(+) + undecaprenyldiphosphonato-N-acetyl-(N-acetylglucosaminyl)muramoyl-L-alanyl-gamma-D-glutamyl-L-lysyl-D-alanyl-D-alanine + UDP <-> undecaprenyldiphosphonato-N-acetylmuramoyl-L-alanyl-D-gamma-glutamyl-L-lysyl-D-alanyl-D-alanine + UDP-N-acetyl-alpha-D-glucosamine(2-)  (intracellular)
   Genes: HN6_00867

10. UDPMurAc(oyl-L-Ala-D-gamma-Glu-L-Lys-D-Ala-D-Ala):undecaprenyl-phosphate phospho-N-acetylmuramoyl-pentapeptide-transferase, EC 2.7.8.13
   undecaprenyldiphosphonato-N-acetylmuramoyl-L-alanyl-D-gamma-glutamyl-L-lysyl-D-alanyl-D-alanine + UMP(2-) <-> UDP-N-acetyl-alpha-D-muramoyl-L-alanyl-gamma-D-glutamyl-L-lysyl-D-alanyl-D-alanine + ditrans,octacis-undecaprenyl phosphate  (intracellular)
   Genes: HN6_00869

11. UDP-N-acetylmuramoyl-L-alanyl-gamma-D-glutamyl-meso-2,6-diaminopimeloyl-D-alanyl-D-alanine:undecaprenyl-phosphate phospho-N-acetylmuramoyl-pentapeptide-transferase, EC 2.7.8.13
   UDP-N-acetylmuramoyl-L-alanyl-D-glutamyl-6-carboxy-L-lysyl-D-alanyl-D-alanine + ditrans,octacis-undecaprenyl phosphate <-> N-acetylmuramoyl-L-alanyl-D-glutamyl-meso-2,6-diaminopimelyl-D-alanyl-D-alanine-diphosphoundecaprenol + UMP(2-)  (intracellular)
   Genes: HN6_00869

12. UDP-N-acetyl-D-glucosamine:undecaprenyl-diphospho-N-acetylmuramoyl-L-alanyl-gamma-D-glutamyl-meso-2,6-diaminopimeloyl-D-alanyl-D-alanine 4-beta-N-acetylglucosaminlytransferase, EC 2.4.1.227
   H(+) + N-acetylmuramoyl-L-alanyl-D-glutamyl-meso-2,6-diaminopimelyl-D-alanyl-D-alanine-diphosphoundecaprenyl-N-acetylglucosamine + UDP <-> N-acetylmuramoyl-L-alanyl-D-glutamyl-meso-2,6-diaminopimelyl-D-alanyl-D-alanine-diphosphoundecaprenol + UDP-N-acetyl-alpha-D-glucosamine(2-)  (intracellular)
   Genes: HN6_00867

13. Phosphoenolpyruvate:UDP-N-acetyl-D-glucosamine 1-carboxyvinyl-transferase, EC 2.5.1.7
   UDP-N-acetyl-alpha-D-glucosamine(2-) + phosphoenolpyruvate <-> UDP-N-acetyl-3-O-(1-carboxylatovinyl)-alpha-D-glucosamine + phosphate  (intracellular)
   Genes: HN6_00286 or HN6_00537

Subsystem: Peptidoglycan biosynthesis